Pathway: Pyrimidine metabolism - Mesoplasma florum L1
KEGG pathway mfl00240
Organism: Mesoplasma florum L1 (Prokaryotes > Bacteria > Mycoplasmatota > Mesoplasma)
Projected from a reference pathway through KEGG orthologs, so not all of it need apply to this organism.
Class: Metabolism > Nucleotide metabolism

Pyrimidine ribonucleotide biosynthesis, UMP => UDP/UTP,CDP/CTP (module M00052, partly present)
(1) UMP <=> UDP. ATP + UMP <=> ADP + UDP (R00158, EC 2.7.4.22). Catalysed by uridylate kinase: Mfl556.
(2) UDP <=> UTP. Reaction R00156. No gene is listed for this step.
(3) UTP => CTP. ATP + UTP + Ammonia <=> ADP + Orthophosphate + CTP (R00571, EC 6.3.4.2). Catalysed by CTP synthase: Mfl648. Alternatively: ATP + UTP + L-Glutamine + H2O <=> ADP + Orthophosphate + CTP + L-Glutamate (R00573, EC 6.3.4.2). Catalysed by CTP synthase: Mfl648.
(4) CTP <=> CDP. Reaction R00570. No gene is listed for this step.

Pyrimidine deoxyribonucleotide biosynthesis, UDP => dTTP (module M00938, partly present)
(1) UDP => dUDP. dUDP + Thioredoxin disulfide + H2O <=> Thioredoxin + UDP (R02018, EC 1.17.4.1). Catalysed by ribonucleoside-diphosphate reductase alpha chain: Mfl528; ribonucleoside-diphosphate reductase beta chain: Mfl530.
(2) dUDP <=> dUTP. Reaction R02331. No gene is listed for this step.
(3) dUTP => dUMP. Reaction R02100. No gene is listed for this step.
(4) dUMP => dTMP. dUMP + 5,10-Methylenetetrahydrofolate <=> Dihydrofolate + dTMP (R02101, EC 2.1.1.45). Catalysed by thymidylate synthase: Mfl419.
(5) dTMP => dTDP. ATP + dTMP <=> ADP + dTDP (R02094, EC 2.7.4.9). Catalysed by dTMP kinase: Mfl676.
(6) dTDP <=> dTTP. Reaction R02093. No gene is listed for this step.

Further reactions
- Uracil => UMP. UMP + Diphosphate <=> Uracil + 5-Phospho-alpha-D-ribose 1-diphosphate (R00966, EC 2.4.2.9). Catalysed by uracil phosphoribosyltransferase: Mfl107.
- Uridine => UMP. ATP + Uridine <=> ADP + UMP (R00964, EC 2.7.1.48). Catalysed by uridine kinase: Mfl306.
- Uridine => UMP. UTP + Uridine <=> UDP + UMP (R00967). Catalysed by uridine kinase: Mfl306.
- Uridine => UMP. GTP + Uridine <=> GDP + UMP (R00968, EC 2.7.1.48). Catalysed by uridine kinase: Mfl306.
- Uridine => UMP. ITP + Uridine <=> IDP + UMP (R00970). Catalysed by uridine kinase: Mfl306.
- Uridine <=> Uracil. Uridine + Orthophosphate <=> Uracil + alpha-D-Ribose 1-phosphate (R01876, EC 2.4.2.2). Catalysed by pyrimidine-nucleoside phosphorylase: Mfl119.
- Uridine => UMP. dGTP + Uridine <=> dGDP + UMP (R01880). Catalysed by uridine kinase: Mfl306.
- Uridine => UMP. dTTP + Uridine <=> dTDP + UMP (R02097). Catalysed by uridine kinase: Mfl306.
- Uridine => UMP. dCTP + Uridine <=> dCDP + UMP (R02327). Catalysed by uridine kinase: Mfl306.
- Uridine => UMP. dUTP + Uridine <=> dUDP + UMP (R02332). Catalysed by uridine kinase: Mfl306.
- dUMP => dUDP. ATP + dUMP <=> ADP + dUDP (R02098, EC 2.7.4.9). Catalysed by dTMP kinase: Mfl676.
- Deoxyuridine => dUMP. ATP + Deoxyuridine <=> ADP + dUMP (R02099, EC 2.7.1.21). Catalysed by thymidine kinase: Mfl635.
- Deoxyuridine <=> Uracil. Deoxyuridine + Orthophosphate <=> Uracil + 2-Deoxy-D-ribose 1-phosphate (R02484, EC 2.4.2.2, 2.4.2.4). Catalysed by pyrimidine-nucleoside phosphorylase: Mfl119.
- Thymidine => dTMP. ATP + Thymidine <=> ADP + dTMP (R01567, EC 2.7.1.21). Catalysed by thymidine kinase: Mfl635.
- Thymidine <=> Thymine + 2-Deoxy-D-ribose 1-phosphate. Thymidine + Orthophosphate <=> Thymine + 2-Deoxy-D-ribose 1-phosphate (R01570, EC 2.4.2.2, 2.4.2.4). Catalysed by pyrimidine-nucleoside phosphorylase: Mfl119.
- Cytosine <=> Cytidine. Cytidine + Orthophosphate <=> Cytosine + alpha-D-Ribose 1-phosphate (R02296, EC 2.4.2.2). Catalysed by pyrimidine-nucleoside phosphorylase: Mfl119.
- Cytidine => CMP. ATP + Cytidine <=> ADP + CMP (R00513, EC 2.7.1.48). Catalysed by uridine kinase: Mfl306.
- Cytidine => CMP. UTP + Cytidine <=> UDP + CMP (R00516). Catalysed by uridine kinase: Mfl306.
- CMP <=> CDP. ATP + CMP <=> ADP + CDP (R00512, EC 2.7.4.25). Catalysed by CMP/dCMP kinase: Mfl198.
- CDP => dCDP. dCDP + Thioredoxin disulfide + H2O <=> Thioredoxin + CDP (R02024, EC 1.17.4.1). Catalysed by ribonucleoside-diphosphate reductase alpha chain: Mfl528; ribonucleoside-diphosphate reductase beta chain: Mfl530.
- dCMP => dUMP. dCMP + H2O <=> dUMP + Ammonia (R01663, EC 3.5.4.12). Catalysed by dCMP deaminase: Mfl385.
- dCMP <=> dCDP. ATP + dCMP <=> ADP + dCDP (R01665, EC 2.7.4.25). Catalysed by CMP/dCMP kinase: Mfl198.
- Deoxycytidine => Deoxyuridine. Deoxycytidine + H2O <=> Deoxyuridine + Ammonia (R02485, EC 3.5.4.5). Catalysed by cytidine deaminase: Mfl143, Mfl466.
- Cytidine => CMP. GTP + Cytidine <=> GDP + CMP (R00517, EC 2.7.1.48). Catalysed by uridine kinase: Mfl306.
- Cytidine => CMP. dATP + Cytidine <=> dADP + CMP (R01548). Catalysed by uridine kinase: Mfl306.
- Cytidine => Uridine. Cytidine + H2O <=> Uridine + Ammonia (R01878, EC 3.5.4.5). Catalysed by cytidine deaminase: Mfl143, Mfl466.
- Cytidine => CMP. dGTP + Cytidine <=> dGDP + CMP (R02091). Catalysed by uridine kinase: Mfl306.
- Cytidine => CMP. dCTP + Cytidine <=> dCDP + CMP (R02371). Catalysed by uridine kinase: Mfl306.
- Cytidine => CMP. dUTP + Cytidine <=> dUDP + CMP (R02372). Catalysed by uridine kinase: Mfl306.
- 2',3'-Cyclic UMP => 3'-UMP. 2',3'-Cyclic UMP + H2O <=> 3'-UMP (R03538, EC 3.1.4.16). Catalysed by 2',3'-cyclic-nucleotide 2'-phosphodiesterase: Mfl239.
- 2',3'-Cyclic CMP => 3'-CMP. 2',3'-Cyclic CMP + H2O <=> 3'-CMP (R03929, EC 3.1.4.16). Catalysed by 2',3'-cyclic-nucleotide 2'-phosphodiesterase: Mfl239.
